One subsystem of AGORA2 Salmonella enterica subsp enterica serovar Agona str 23 F 01, a genome-scale metabolic model of Salmonella enterica subsp enterica serovar Agona str 23 F 01, version 2.01: 33 reactions and 64 genes.

reaction | equation | compartment | EC | gene rule | PMID
S-(2-Hydroxyacyl)glutathione hydrolase | H2O + S-(2-Hydroxyacyl)glutathione <-> 2-Hydroxy carboxylate + Reduced glutathione | cytosol | - | WP_000286123.1 | -
Lactoylglutathione Lyase | Reduced glutathione + methylglyoxal -> (R)-S-lactoylglutathionate(1-) | cytosol | 4.4.1.5 | WP_001237787.1 or SA23_RS09655 | -
Hydroxyacylglutathione Hydrolase | H2O + (R)-S-lactoylglutathionate(1-) -> Reduced glutathione + H+ + D-lactate | cytosol | 3.1.2.6 | (SA23_RS28145 or WP_001052773.1) or WP_000286123.1 | -
D-Lactate dehydrogenase irreversible | 2 Ferricytochrome c + D-lactate -> 2 Ferrocytochrome C + 2 H+ + Pyruvate | cytosol | 1.1.2.4, 1.1.2.5 | SA23_RS22260 or WP_000095234.1 or SA23_RS25120 | -
2-aceto-2-hydroxybutanoate synthase | 2-Oxobutanoate + H+ + Pyruvate -> (S)-2-Aceto-2-hydroxybutanoate + CO2 | cytosol | 2.2.1.6 | WP_000168438.1 | -
acetylenedicarboxylate carboxy-lyase (pyruvate-forming) | Acetylenedicarboxylate + H2O + H+ <-> CO2 + Pyruvate | cytosol | - | WP_001173237.1 | -
D-Lactate Dehydrogenase | D-lactate + NAD+ <-> H+ + NADH + Pyruvate | cytosol | 1.1.1.28 | (SA23_RS22260 or SA23_RS25120 or WP_000095234.1) or (WP_000095234.1 or SA23_RS25120 or SA23_RS22260) | -
pyruvate formate lyase | CoA + Pyruvate -> Acetyl-CoA + Formate | cytosol | 2.3.1.54 | (SA23_RS18050 or SA23_RS15985 or SA23_RS24780) or (SA23_RS18040 or SA23_RS15980) | -
acetaldehyde dehydrogenase (acetylating) | Acetaldehyde + CoA + NAD+ <-> Acetyl-CoA + H+ + NADH | cytosol | 1.2.1.10 | SA23_RS26615 or SA23_RS17985 | -
Acetyl-CoA:carbon-dioxide ligase (ADP-forming) | Acetyl-CoA + Carboxybiotin-carboxyl-carrier protein -> Holocarboxylase (biotin covalent bound to Lys residue of apoC) + Malonyl-CoA | cytosol | 6.4.1.2 | SA23_RS26405 and SA23_RS19780 | -
Pyruvate-flavodoxin oxidoreductase (EC 1.2.7.-) | Acetyl-CoA + CO2 + Reduced ferredoxin <-> CoA + Oxidized ferredoxin + H+ + Pyruvate | cytosol | 1.2.7.1 | SA23_RS22275 | -
pyruvate oxidase | H2O + Pyruvate + Ubiquinone-8 -> Acetate + CO2 + Ubiquinol-8 | cytosol | 1.2.2.2 | SA23_RS15760 | -
acetate kinase | Acetate + ATP <-> Acetyl phosphate + ADP | cytosol | 2.7.2.1 | (SA23_RS19635 or WP_000095689.1 or SA23_RS24785) or (WP_000120647.1 or SA23_RS24785 or WP_001001854.1) | -
acylphosphatase (2) | Acetyl phosphate + H2O -> Acetate + H+ + phosphate | cytosol | 3.6.1.7 | SA23_RS18340 | -
Pyrophosphate:acetate phosphotransferase | Acetate + Diphosphate -> Acetyl phosphate + phosphate | cytosol | - | SA23_RS16835 or WP_000428749.1 or SA23_RS25780 or WP_000855343.1 | -
phosphotransacetylase | Acetyl-CoA + phosphate <-> Acetyl phosphate + CoA | cytosol | 2.3.1.8 | SA23_RS19640 or WP_000086692.1 | -
pyruvate decarboxylase | H+ + Pyruvate -> Acetaldehyde + CO2 | cytosol | 4.1.1.1 | SA23_RS19965 or SA23_RS19965 | -
pyruvate oxidase | H+ + O2 + phosphate + Pyruvate -> Acetyl phosphate + CO2 + Hydrogen peroxide | cytosol | 1.2.3.3 | WP_000815324.1 | -
D-lactate dehydrogenase | D-lactate + Ubiquinone-8 -> Pyruvate + Ubiquinol-8 | cytosol | 1.1.2.4 | SA23_RS22260 or SA23_RS25120 or WP_000095234.1 | -
aldehyde dehydrogenase (aminoacetaldehyde, nad[c]) | Aminoacetaldehyde + H2O + NAD+ <-> Glycine + 2 H+ + NADH | cytosol | 1.2.1.3 | WP_000183988.1 or SA23_RS28485 or WP_001075642.1 or WP_000985847.1 or WP_000153505.1 or WP_001097674.1 | -
(R)-Acetoin racemase | (R)-Acetoin <-> (S)-Acetoin | cytosol | - | WP_000816286.1 or SA23_RS12930 or SA23_RS28345 | -
2-Oxogluterate synthase | CO2 + NADH + Succinyl-CoA -> 2-Oxoglutarate + CoA + NAD+ | cytosol | 1.2.4.2, 1.8.1.4, 2.3.1.61 | SA23_RS15475 or SA23_RS15470 or WP_000972961.1 | -
alcohol dehydrogenase (glycerol) | D-Glyceraldehyde + H+ + NADH <-> Glycerol + NAD+ | cytosol | 1.1.1.1 | SA23_RS17985 or SA23_RS25685 or WP_000864936.1 or WP_000152567.1 or SA23_RS21845 | -
2-Hydroxyethylenedicarboxylate hydro-lyase | enol-Oxaloacetate <-> Acetylenedicarboxylate + H2O | cytosol | - | WP_001173237.1 | -
Lactaldehyde Dehydrogenase | H2O + (S)-lactaldehyde + NAD+ -> 2 H+ + L-lactate + NADH | cytosol | 1.2.1.22 | SA23_RS20130 or SA23_RS12750 | -
S lactate acetaldehyde lyase formate forming | L-lactate -> Acetaldehyde + Formate | cytosol | - | SA23_RS13720 | -
L-Lactate dehydrogenase, irreversible | 2 Ferricytochrome c + L-lactate -> 2 Ferrocytochrome C + 2 H+ + Pyruvate | cytosol | - | SA23_RS22615 | -
L-Lactate dehydrogenase (ubiquinone) | L-lactate + Ubiquinone-8 -> Pyruvate + Ubiquinol-8 | cytosol | 1.1.2.3 | SA23_RS22615 | -
L-Lactate dehydrogenase (menaquinone) | L-lactate + Menaquinone 8 -> Menaquinol 8 + Pyruvate | cytosol | 1.1.2.3 | SA23_RS22615 | -
Lactaldehyde reductase (glycolaldehyde) | glycolaldehyde + H+ + NADH <-> 1,2-Ethanediol + NAD+ | cytosol | - | WP_000009261.1 or SA23_RS07690 or WP_000013562.1 | -
Malic Enzyme (NADP) | L-malate + NADP+ -> CO2 + NADPH + Pyruvate | cytosol | 1.1.1.40 | SA23_RS26575 or WP_000344299.1 | -
Methylglyoxal Synthase | Dihydroxyacetone phosphate -> methylglyoxal + phosphate | cytosol | 4.2.3.3 | SA23_RS18305 or WP_000424187.1 | -
phosphoenolpyruvate carboxylase | CO2 + H2O + Phosphoenolpyruvate -> H+ + Oxaloacetate + phosphate | cytosol | 4.1.1.31 | SA23_RS13095 or WP_001005548.1 | -

Subsystem: Pyruvate metabolism